# Cardiolipin Biosynthesis CL(16:0/18:2(9Z,12Z)/18:2(9Z,12Z)/20:4(5Z,8Z,11Z,14Z)) (SMP0027286, PW028163)

Organism: Homo sapiens
Category: Metabolic

## Reactions
1. NADH + Dihydroxyacetone phosphate + Hydrogen Ion => NAD + Glycerol 3-phosphate; catalyst: Glycerol-3-phosphate dehydrogenase [NAD(+)], cytoplasmic (GPD1)
2. Palmityl-CoA + Glycerol 3-phosphate => Coenzyme A + LPA(16:0/0:0); catalyst: Glycerol-3-phosphate acyltransferase 1, mitochondrial (GPAM)
3. Linoleoyl-CoA + LPA(16:0/0:0) => Coenzyme A + PA(16:0/18:2(9Z,12Z)); catalyst: 1-acyl-sn-glycerol-3-phosphate acyltransferase epsilon (AGPAT5)
4. Cytidine triphosphate + PA(16:0/18:2(9Z,12Z)) => CDP-DG(16:0/18:2(9Z,12Z)) + Pyrophosphate; catalyst: Phosphatidate cytidylyltransferase 2 (CDS2); EC 2.7.7.41
5. CDP-DG(16:0/18:2(9Z,12Z)) + Glycerol 3-phosphate => Cytidine monophosphate + PGP(16:0/18:2(9Z,12Z)); catalyst: CDP-diacylglycerol--glycerol-3-phosphate 3-phosphatidyltransferase, mitochondrial (PGS1); EC 2.7.8.5
6. Water + PGP(16:0/18:2(9Z,12Z)) => PG(16:0/18:2(9Z,12Z)) + Phosphate; catalyst: Phosphatidylglycerophosphatase and protein-tyrosine phosphatase 1 (PTPMT1)
7. CDP-DG(18:2(9Z,12Z)/20:4(5Z,8Z,11Z,14Z)) + PG(16:0/18:2(9Z,12Z)) => Cytidine monophosphate + CL(16:0/18:2(9Z,12Z)/18:2(9Z,12Z)/20:4(5Z,8Z,11Z,14Z)); catalyst: Cardiolipin synthase (CRLS1)

## Linked pathways
Glycolysis via Dihydroxyacetone phosphate

## Proteins
Phosphatidate cytidylyltransferase 2 (CDS2, O95674); Cardiolipin synthase (CRLS1, Q9UJA2); CDP-diacylglycerol--glycerol-3-phosphate 3-phosphatidyltransferase, mitochondrial (PGS1, Q32NB8); Glycerol-3-phosphate acyltransferase 1, mitochondrial (GPAM, Q9HCL2); Glycerol-3-phosphate dehydrogenase [NAD(+)], cytoplasmic (GPD1, P21695); Phosphatidylglycerophosphatase and protein-tyrosine phosphatase 1 (PTPMT1, Q8WUK0); 1-acyl-sn-glycerol-3-phosphate acyltransferase epsilon (AGPAT5, Q9NUQ2)

## Metabolites
CDP-DG(16:0/18:2(9Z,12Z)); CDP-DG(18:2(9Z,12Z)/20:4(5Z,8Z,11Z,14Z)); CL(16:0/18:2(9Z,12Z)/18:2(9Z,12Z)/20:4(5Z,8Z,11Z,14Z)); Coenzyme A; Cytidine monophosphate; Cytidine triphosphate; Dihydroxyacetone phosphate; Glycerol 3-phosphate; Hydrogen Ion; LPA(16:0/0:0); Linoleoyl-CoA; NAD; NADH; PA(16:0/18:2(9Z,12Z)); PG(16:0/18:2(9Z,12Z)); PGP(16:0/18:2(9Z,12Z)); Palmityl-CoA; Phosphate; Pyrophosphate; Water

## Summary
Cardiolipin (CL) is an important component of the inner mitochondrial membrane where it constitutes about 20% of the total lipid composition. It is essential for the optimal function of numerous enzymes that are involved in mitochondrial energy metabolism. (Wikipedia) Cardiolipin biosynthesis occurs mainly in the mitochondria, but there also exists an alternative synthesis route for CDP-diacylglycerol that takes place in the endoplasmic reticulum. This second route may supplement this pathway. All membrane-localized enzymes are coloured dark green in the image. First, dihydroxyacetone phosphate (or glycerone phosphate) from glycolysis is used by the cytosolic enzyme glycerol-3-phosphate dehydrogenase [NAD(+)] to synthesize sn-glycerol 3-phosphate. Second, the mitochondrial outer membrane enzyme glycerol-3-phosphate acyltransferase esterifies an acyl-group to the sn-1 position of sn-glycerol 3-phosphate to form 1-acyl-sn-glycerol 3-phosphate (lysophosphatidic acid or LPA). Third, the enzyme 1-acyl-sn-glycerol-3-phosphate acyltransferase converts LPA into phosphatidic acid (PA or 1,2-diacyl-sn-glycerol 3-phosphate) by esterifying an acyl-group to the sn-2 position of the glycerol backbone. PA is then transferred to the inner mitochondrial membrane to continue cardiolipin synthesis. Fourth, magnesium-dependent phosphatidate cytidylyltransferase catalyzes the conversion of PA into CDP-diacylglycerol. Fifth, CDP-diacylglycerol--glycerol-3-phosphate 3-phosphatidyltransferase synthesizes phosphatidylglycerophosphate (PGP). Sixth, phosphatidylglycerophosphatase and protein-tyrosine phosphatase dephosphorylates PGP to form phosphatidylglycerol (PG). Last, cardiolipin synthase catalyzes the synthesis of cardiolipin by transferring a phosphatidyl group from a second CDP-diacylglycerol to PG. It requires a divalent metal cation cofactor.

## References
PMID 16678169, PMID 21173190, PMID 22409430, PMID 18238778, PMID 16460752, PMID 24549054, PMID 7772607, PMID 14702039, PMID 17974005